Phenylalanine metabolism in Vesicomyosocius okutanii subsp. Calyptogena okutanii (strain HA)
Subsystem of Path2Models BMID000000141810, a genome-scale metabolic model of Vesicomyosocius okutanii subsp. Calyptogena okutanii (strain HA). It holds 5 reactions and 4 genes.
The model assigns no subsystems; reactions are grouped by the KEGG pathway of their KEGG reaction, so a group may be only a fragment of its pathway. Arrows are two-way because the pipeline did not curate directions.

reaction | equation | compartment | EC | gene rule | PMID
L-Phenylalanine:2-oxoglutarate aminotransferase | 2-oxoglutarate + L-phenylalanine ⇌ keto-phenylpyruvate + L-glutamate | intracellular | 2.6.1.1, 2.6.1.24, 2.6.1.42, 2.6.1.5, 2.6.1.57, 2.6.1.58, 2.6.1.60, 2.6.1.7, 2.6.1.9 | COSY_0853 or COSY_0396 or MetaCyc_GHZZ_395_MONOMER | -
D-Phenylalanine:2-oxoglutarate aminotransferase | 2-oxoglutarate + D-phenylalanine zwitterion ⇌ keto-phenylpyruvate + D-glutamate | intracellular | 2.6.1.21 | COSY_0432 | -
L-phenylalanine:NAD+ oxidoreductase (deaminating) | H2O + NAD(+) + L-phenylalanine ⇌ H(+) + NADH(2-) + NH4(+) + keto-phenylpyruvate | intracellular | 1.4.1.20, 1.4.1.9 | COSY_0396 or COSY_0853 | -
L-Phenylalanine:oxygen oxidoreductase (deaminating) | H2O + dioxygen + L-phenylalanine ⇌ NH4(+) + keto-phenylpyruvate + hydrogen peroxide | intracellular | 1.4.3.2 | COSY_0396 or COSY_0853 | -
L-phenylalanine:pyruvate aminotransferase | pyruvate + L-phenylalanine ⇌ keto-phenylpyruvate + L-alanine zwitterion | intracellular | 2.6.1.58 | COSY_0396 or COSY_0853 | -

Genes: COSY_0853, COSY_0396, MetaCyc_GHZZ_395_MONOMER, COSY_0432